Lactobacillus taiwanensis strain 103j (Tjmoutinho/Lactobacillus), a genome-scale metabolic model of Lactobacillus taiwanensis: subsystems with one or two reactions
The model file names no subsystems; reactions are grouped by the subsystem or pathway that their identifiers have in BiGG, VMH, KEGG or MetaCyc, so a group may be only a fragment of its pathway.

Limonene and pinene degradation
- H2O + NAD + trans-2-Methyl-5-isopropylhexa-2,5-dienal <=> NADH + 2 H+ + trans-2-Methyl-5-isopropylhexa-2,5-dienoic acid in the cytosol. trans-2-Methyl-5-isopropylhexa-2,5-dienal dehydrogenase (EC 1.2.1.-), encoded by 508451_._27_._peg_._946.
- H2O + NAD + cis-2-Methyl-5-isopropylhexa-2,5-dienal <=> NADH + 2 H+ + cis-2-Methyl-5-isopropylhexa-2,5-dienoic acid in the cytosol. cis-2-Methyl-5-isopropylhexa-2,5-dienal dehydrogenase (EC 1.2.1.-), encoded by 508451_._27_._peg_._946.

S-adenosyl-L-methionine cycle I
- S-Ribosylhomocysteine => Homocysteine + 4-5-dihydroxy-2-3-pentanedione in the cytosol. S-ribosylhomocysteine lyase (EC 4.4.1.21), encoded by 508451_._27_._peg_._1895.

Methane metabolism
- ATP + D-fructose-6-phosphate <=> ADP + H+ + D-fructose-1,6-bisphosphate in the cytosol. ATP:D-fructose-6-phosphate 1-phosphotransferase (EC 2.7.1.11), encoded by 508451_._27_._peg_._1252 or (508451_._27_._peg_._1833 or 508451_._27_._peg_._1834).
- D-fructose-1,6-bisphosphate <=> Glycerone-phosphate + Glyceraldehyde3-phosphate in the cytosol. D-fructose-1,6-bisphosphate D-glyceraldehyde-3-phosphate-lyase (glycerone-phosphate-forming) (EC 4.1.2.13), encoded by 508451_._27_._peg_._10.

Citrate cycle (TCA cycle)
- ATP + CoA + Citrate <=> ADP + Phosphate + Acetyl-CoA + Oxaloacetate in the cytosol. acetyl-CoA:oxaloacetate C-acetyltransferase [(pro-S)-carboxymethyl-forming, ADP-phosphorylating] (EC 2.3.3.8), encoded by 508451_._27_._peg_._870.
- L-Malate <=> H2O + Fumarate in the cytosol. (S)-malate hydro-lyase (fumarate-forming) (EC 4.2.1.2), encoded by 508451_._27_._peg_._354.

(aminomethyl)phosphonate degradation
- H2O + PPi => 2 Phosphate + H+ in the cytosol. diphosphate phosphohydrolase (EC 3.6.1.1), encoded by 508451_._27_._peg_._567.

beta-Alanine metabolism
- H2O + N-Acetyl-beta-alanine <=> Acetate + beta-Alanine in the cytosol. N-Acetyl-beta-alanine amidohydrolase (EC 3.5.1.21), encoded by 508451_._27_._peg_._657.

Phosphonate and phosphinate metabolism
- CTP + Ciliatine <=> PPi + H+ + CMPciliatine in the cytosol. CTP:ethanolamine-phosphate cytidylyltransferase (EC 2.7.7.14), encoded by 508451_._27_._peg_._1383.

Ascorbate and aldarate metabolism
- D-Mucic acid => H2O + 5-Dehydro-4-deoxy-D-glucarate in the cytosol. galactarate hydro-lyase (5-dehydro-4-deoxy-D-glucarate-forming) (EC 4.2.1.42), encoded by 508451_._27_._peg_._1287.
- Phosphate + H+ + GDP-L-galactose <=> GDP + L-Galactose 1-phosphate in the cytosol. rxn07493 (EC 2.7.7.-, 2.7.7.69), encoded by 508451_._27_._peg_._1219.

Taurine and hypotaurine metabolism
- ATP + Acetate <=> ADP + Acetylphosphate in the cytosol. ATP:acetate phosphotransferase (EC 2.7.2.1, 2.7.2.15), encoded by 508451_._27_._peg_._1788 or 508451_._27_._peg_._869.
- Phosphate + Acetyl-CoA <=> CoA + Acetylphosphate in the cytosol. acetyl-CoA:phosphate acetyltransferase (EC 2.3.1.8), encoded by 508451_._27_._peg_._841.

pyruvate fermentation to opines
- H2O + NAD + beta-Alanopine <=> NADH + Pyruvate + H+ + beta-Alanine in the cytosol. N-(D-1-carboxyethyl)-beta-alanine:NAD+ oxidoreductase (beta-alanine-forming) (EC 1.5.1.26), encoded by 508451_._27_._peg_._340.

Phenylalanine metabolism
- NAD + CoA + Acetaldehyde <=> NADH + Acetyl-CoA + H+ in the cytosol. acetaldehyde:NAD+ oxidoreductase (CoA-acetylating) (EC 1.2.1.10), encoded by 508451_._27_._peg_._1119.
- L-Phenylalanine + H+ => CO2 + Phenethylamine in the cytosol. L-phenylalanine carboxy-lyase (phenylethylamine-forming) (EC 4.1.1.28, 4.1.1.53), encoded by 508451_._27_._peg_._416.

Fatty Acid Degradation
- 2 Acetyl-CoA <=> CoA + Acetoacetyl-CoA in the cytosol. Acetyl-CoA:acetyl-CoA C-acetyltransferase (EC 2.3.1.9), encoded by 508451_._27_._peg_._1354 or 508451_._27_._peg_._1354.
- NAD + 1-Alcohol <=> NADH + H+ + RCHO in the cytosol. primary_alcohol:NAD+ oxidoreductase (EC 1.1.1.1, 1.1.1.71), encoded by 508451_._27_._peg_._1119 or 508451_._27_._peg_._1165 or 508451_._27_._peg_._1193.

L-proline biosynthesis II (from arginine)
- H2O + 2 H+ + Citrulline <=> CO2 + NH3 + Ornithine in the cytosol. L-Citrulline N5-carbamoyldihydrolase (EC 3.5.1.20), encoded by 508451_._27_._peg_._722.

poly(ribitol phosphate) wall teichoic acid biosynthesis I (B. subtilis)
- UDP-N-acetyl-D-mannosamine + Undecaprenyl diphospho N-acetyl-glucosamine <=> UDP + N-Acetyl-beta-D-mannosaminyl-1,4-N-acetyl-D- glucosaminyldiphosphoundecaprenol in the cytosol. UDP-N-acetyl-D-mannosamine:N-acetyl-beta-D-glucosaminyldiphosphoundecaprenol beta-1,4-N-acetylmannosaminyltransferase (EC 2.4.1.187), encoded by 508451_._27_._peg_._1076.

Steroid biosynthesis
- S-Adenosyl-L-methionine + Cycloartenol <=> S-Adenosyl-homocysteine + H+ + 24-Methylenecycloartanol in the cytosol. rxn07312 (EC 2.1.1.41), encoded by 508451_._27_._peg_._339.
- S-Adenosyl-L-methionine + Zymosterol <=> S-Adenosyl-homocysteine + H+ + Fecosterol in the cytosol. S-Adenosyl-L-methionine:zymosterol C-methyltransferase (EC 2.1.1.41), encoded by 508451_._27_._peg_._339.

fructan biosynthesis
- 2 Sucrose <=> D-Glucose + 1F-beta-D-Fructosylsucrose in the cytosol. sucrose:sucrose 1'-beta-D-fructosyltransferase (EC 2.4.1.99), encoded by 508451_._27_._peg_._1073.

glycerol degradation I
- Glycerol [cytosol] <=> Glycerol [extracellular]. glycerol transport in/out via diffusion reversible, encoded by 508451_._27_._peg_._24.

citrate lyase activation
- ATP + Dephospho-CoA <=> Adenine + 2'-(5''-triphosphoribosyl)-3'-dephospho-CoA in the cytosol. ATP:3'-dephospho-CoA 5-triphosphoribosyltransferase (EC 2.4.2.52, 2.7.8.25), encoded by 508451_._27_._peg_._1585.

Clavulanic acid biosynthesis
- L-Arginine + Glyceraldehyde3-phosphate <=> Phosphate + H+ + L-N2-(2-Carboxyethyl)arginine in the cytosol. rxn03762 (EC 2.5.1.66), encoded by 508451_._27_._peg_._937.

Carbon fixation in photosynthetic organisms
- Sedoheptulose 1,7-bisphosphate <=> Glycerone-phosphate + D-Erythrose4-phosphate in the cytosol. Sedoheptulose 1,7-bisphosphate D-glyceraldehyde-3-phosphate-lyase (EC 4.1.2.-, 4.1.2.13), encoded by 508451_._27_._peg_._10.
- Phosphate + D-fructose-6-phosphate => H2O + Acetylphosphate + D-Erythrose4-phosphate in the cytosol. D-fructose-6-phosphate D-erythrose-4-phosphate-lyase (adding phosphate; acetyl-phosphate-forming) (EC 4.1.2.22), encoded by 508451_._27_._peg_._143.

Synthesis and degradation of ketone bodies
- H2O + Acetyl-CoA + Acetoacetyl-CoA => CoA + H+ + HMG-CoA in the cytosol. acetyl-CoA:acetoacetyl-CoA C-acetyltransferase (thioester-hydrolysing, carboxymethyl-forming) (EC 2.3.3.10, 4.1.3.5), encoded by 508451_._27_._peg_._1352.

Ether lipid metabolism
- CMP + 2 H+ + Plasmenylethanolamine <=> CDPethanolamine + 1-Alkenyl-2-acylglycerol in the cytosol. rxn07261 (EC 2.7.8.1), encoded by 508451_._27_._peg_._1624.
- CDPethanolamine + 1-Alkyl-2-acylglycerol <=> CMP + 2 H+ + 1-Alkyl-2-acylglycerophosphoethanolamine in the cytosol. CDPethanolamine:1-alkyl-2-acylglycerol ethanolaminephosphotransferase (EC 2.7.8.1), encoded by 508451_._27_._peg_._1624.

succinoglycan biosynthesis
- UDP-galactose + Undecaprenylphosphate <=> UMP + alpha-D-Galactosyl-diphosphoundecaprenol in the cytosol. UDP galactose:undecaprenyl-phosphate galactose phosphotransferase (EC 2.7.8.6), encoded by 508451_._27_._peg_._1681.

Polycyclic aromatic hydrocarbon degradation
- H2O + NAD + 1-Hydroxy-2-naphthaldehyde <=> NADH + 2 H+ + 1-Hydroxy-2-naphthoate in the cytosol. rxn03921 (EC 1.2.1.-), encoded by 508451_._27_._peg_._946.
- H2O + NAD + o-Formylbenzoic acid <=> NADH + 2 H+ + Phthalate in the cytosol. 2-formylbenzoate:NAD+ oxidoreductase (EC 1.2.1.78), encoded by 508451_._27_._peg_._946.

Lysine degradation
- 2-Oxo-6-aminocaproate => H2O + H+ + delta1-Piperideine-2-carboxylate in the cytosol. 6-Amino-2-oxohexanoate cyclation, no gene assigned.

Chloroalkane and chloroalkene degradation
- NAD + trans-3-Chloro-2-propene-1-ol <=> NADH + H+ + 3-Chloroallyl aldehyde in the cytosol. trans-3-Chloro-2-propene-1-ol:NAD+ oxidoreductase (EC 1.1.1.1), encoded by 508451_._27_._peg_._1119 or 508451_._27_._peg_._1165 or 508451_._27_._peg_._1193.
- NAD + cis-3-Chloro-2-propene-1-ol <=> NADH + H+ + cis-3-Chloroallyl aldehyde in the cytosol. cis-3-Chloro-2-propene-1-ol:NAD+ oxidoreductase (EC 1.1.1.1), encoded by 508451_._27_._peg_._1119 or 508451_._27_._peg_._1165 or 508451_._27_._peg_._1193.

Flavone and flavonol biosynthesis
- S-Adenosyl-L-methionine + Apigenin <=> S-Adenosyl-homocysteine + H+ + Acacetin in the cytosol. S-Adenosyl-L-methionine:5,7,4'-trihydroxyflavone 4'-O-methyltransferase (EC 2.1.1.75), encoded by 508451_._27_._peg_._307.

Butanoate metabolism
- ACTN <=> (S)-Acetoin in the cytosol. (R)-Acetoin racemase (EC 5.1.2.4), encoded by 508451_._27_._peg_._275.

rubber biosynthesis
- Isopentenyldiphosphate + Farnesyldiphosphate => PPi + H+ + trans,trans,cis-Geranylgeranyl diphosphate in the cytosol. Farnesyl diphosphate:Isopentenyl diphosphate farnesyl cistransferase (EC 2.5.1.-), encoded by 508451_._27_._peg_._314.

Nitrogen metabolism
- H2O + NADP + Nitrite <=> NADPH + H+ + Nitrate in the cytosol. nitrite:NADP+ oxidoreductase (EC 1.7.1.2, 1.7.1.3), encoded by 508451_._27_._peg_._1746.

sophoraflavanone G biosynthesis
- DMAPP + Leachianone G <=> PPi + H+ + Sophoraflavanone G in the cytosol. dimethylallyl-diphosphate:leachianone-G 2''-dimethylallyltransferase (EC 2.5.1.71), encoded by 508451_._27_._peg_._1360.

glycerol degradation V
- Phosphoenolpyruvate + Glycerone <=> Pyruvate + Glycerone-phosphate in the cytosol. Phosphoenolpyruvate:glycerone phosphotransferase (EC 2.7.1.121), encoded by 508451_._27_._peg_._46 or 508451_._27_._peg_._46 or 508451_._27_._peg_._45 or 508451_._27_._peg_._44.

heterolactic fermentation
- NAD + 6-Phospho-D-gluconate <=> NADH + CO2 + D-Ribulose5-phosphate in the cytosol. rxn11040 (EC 1.1.1.343, 1.1.1.44), encoded by 508451_._27_._peg_._792.

ATP biosynthesis
- ADP [cytosol] + Phosphate [cytosol] + 4 H+ [extracellular] <=> H2O [cytosol] + ATP [cytosol] + 3 H+ [cytosol]. F(1)-ATPase (EC 3.6.3.14, 7.1.2.2), encoded by 508451_._27_._peg_._1589 and 508451_._27_._peg_._1590 and 508451_._27_._peg_._1591 and 508451_._27_._peg_._1592 and 508451_._27_._peg_._1593.

D-Alanine metabolism
- L-Alanine <=> D-Alanine in the cytosol. alanine racemase (EC 5.1.1.1), encoded by 508451_._27_._peg_._985 or 508451_._27_._peg_._1507.
- ATP + 2 D-Alanine => ADP + Phosphate + H+ + Ala-Ala in the cytosol. D-AlanineD-Alanine ligase (ADP-forming) (EC 6.3.2.4), no gene assigned.

Lipopolysaccharide biosynthesis
- CTP + KDO => PPi + H+ + CMP-KDO in the cytosol. CTP:3-deoxy-D-manno-octulosonate cytidylyltransferase (EC 2.7.7.38), encoded by 508451_._27_._peg_._315.

superpathway of methylglyoxal degradation
- D-Lactate + Ubiquinone-8 => Pyruvate + Ubiquinol-8 in the cytosol. D-lactate dehydrogenase (EC 1.1.-.-, 1.1.2.4, 1.1.5.-), encoded by 508451_._27_._peg_._731.

aerobic respiration I (cytochrome c)
- NADH + H+ + Ubiquinone-8 => NAD + Ubiquinol-8 in the cytosol. dihydronicotinamide adenine dinucleotide-coenzyme Q reductase (EC 1.6.5.2, 1.6.5.3, 1.6.5.9), encoded by 508451_._27_._peg_._427.

dibenzothiophene desulfurization
- H2O + 2'-Hydroxybiphenyl-2-sulfinate <=> Sulfite + 2-Biphenylol in the cytosol. 2'-hydroxybiphenyl-2-sulfinate sulfohydrolase (EC 3.13.1.3), encoded by 508451_._27_._peg_._924.

lactose degradation II
- H2O + 3-Ketolactose <=> beta-D-Glucose + 3-Keto-beta-D-galactose in the cytosol. 3-Ketolactose galactohydrolase (EC 3.2.1.23), encoded by 508451_._27_._peg_._813.

Carotenoid biosynthesis
- Violaxanthin <=> Neoxanthin in the cytosol. violaxanthin-neoxanthin isomerase (epoxide-opening) (EC 5.3.99.9), encoded by 508451_._27_._peg_._1052 or 508451_._27_._peg_._594.
- 9'-cis-Neoxanthin <=> 9-cis-Violaxanthin in the cytosol. violaxanthin-neoxanthin isomerase (epoxide-opening) (EC 5.3.99.9), encoded by 508451_._27_._peg_._1052 or 508451_._27_._peg_._594.

Cyanoamino acid metabolism
- (Z)-Phenylacetaldehyde oxime <=> H2O + Benzyl cyanide in the cytosol. (Z)-phenylacetaldehyde-oxime hydro-lyase (EC 4.99.1.7), encoded by 508451_._27_._peg_._985.

ophiobolin F biosynthesis
- Isopentenyldiphosphate + Geranylgeranyl diphosphate => PPi + H+ + pendp in the cytosol. geranylgeranyl-diphosphate:isopentenyl-diphosphate transtransferase (EC 2.5.1.81), encoded by 508451_._27_._peg_._1712.

Metabolism of xenobiotics by cytochrome P450
- NADH + H+ + Chloral hydrate <=> H2O + NAD + Trichloroethanol in the cytosol. Trichloroethanol:NAD+ oxidoreductase (EC 1.1.1.1), encoded by 508451_._27_._peg_._1119 or 508451_._27_._peg_._1165 or 508451_._27_._peg_._1193.

Glycosphingolipid biosynthesis - ganglio series
- CMP-N-acetylneuraminate + GM3 <=> CMP + H+ + GD3 in the cytosol. CMP-N-acetylneuraminate:alpha-N-acetylneuraminyl-2,3-beta-D-galactoside alpha-2,8-N-acetylneuraminyltransferase (EC 2.4.99.8), encoded by 508451_._27_._peg_._263.
- H2O + GM1 <=> Galactose + GM2 in the cytosol. D-Galactosyl-N-acetyl-D-galactosaminyl-(N-acetylneuraminyl)-D- galactosyl-D-glucosylceramide galactohydrolase (EC 3.2.1.23), encoded by 508451_._27_._peg_._813.

L-lysine biosynthesis V
- NADPH + H+ + N2-Acetyl-L-aminoadipyl-delta-phosphate => NADP + Phosphate + N2-Acetyl-L-aminoadipate semialdehyde in the cytosol. rxn04658 (EC 1.2.1.-), encoded by 508451_._27_._peg_._946.

Glycerolipid metabolism
- NAD + Glycerol <=> NADH + H+ + D-Glyceraldehyde in the cytosol. Glycerol:NAD+ oxidoreductase (EC 1.1.1.-, 1.1.1.1, 1.1.1.21), encoded by 508451_._27_._peg_._1119 or 508451_._27_._peg_._1165 or 508451_._27_._peg_._1193.

Drug metabolism - other enzymes
- H2O + H+ + 5'-Deoxy-5-fluorocytidine <=> NH3 + Doxifluridine in the cytosol. 5'-deoxy-5-fluorocytidine aminohydrolase (EC 3.5.4.5), encoded by 508451_._27_._peg_._260.

C5-Branched dibasic acid metabolism
- CO2 + 2-Oxobutyrate <=> H+ + Methyloxaloacetate in the cytosol. methyloxaloacetate carboxy-lyase (2-oxobutanoate-forming) (EC 4.1.1.3), encoded by 508451_._27_._peg_._469.

sedoheptulose bisphosphate bypass
- ATP + Sedoheptulose7-phosphate <=> ADP + H+ + Sedoheptulose 1,7-bisphosphate in the cytosol. ATP:Sedoheptulose 7-phosphate 1-phosphotransferase (EC 2.7.1.11), encoded by 508451_._27_._peg_._1252 or (508451_._27_._peg_._1833 or 508451_._27_._peg_._1834).

pentose phosphate pathway (oxidative branch) I
- NADP + D-glucose-6-phosphate <=> NADPH + H+ + 6-phospho-D-glucono-1-5-lactone in the cytosol. D-glucose-6-phosphate:NADP+ 1-oxidoreductase (EC 1.1.1.363, 1.1.1.49), encoded by 508451_._27_._peg_._1774.

Folate biosynthesis
- ATP + L-Glutamate + Dihydropteroate => ADP + Phosphate + H+ + Dihydrofolate in the cytosol. 7,8-dihydropteroate:L-glutamate ligase (ADP-forming) (EC 6.3.2.12, 6.3.2.17), encoded by 508451_._27_._peg_._1612 and 508451_._27_._peg_._1612.
- ATP + L-Glutamate + Tetrahydrofolate => ADP + Phosphate + H+ + THF-L-glutamate in the cytosol. Tetrahydrofolate:L-glutamate gamma-ligase (ADP-forming) (EC 6.3.2.17), encoded by 508451_._27_._peg_._1612 and 508451_._27_._peg_._1612.

superpathway of pentose and pentitol degradation
- D-Arabinonate <=> H2O + 2-Dehydro-3-deoxy-D-xylonate in the cytosol. D-Arabinonate hydro-lyase (EC 4.2.1.5), encoded by 508451_._27_._peg_._1330 or 508451_._27_._peg_._29.

Fatty acid biosynthesis
- ocdca + ACP => H2O + Octadecanoyl-ACP in the cytosol. fatty-acyl-ACP hydrolase (EC 3.1.2.14), no gene assigned.
- CoA + CO2 + Acetoacetyl-ACP => Acetyl-CoA + Malonyl-acyl-carrierprotein- in the cytosol. FabH (EC 2.3.1.180), no gene assigned.

enterobacterial common antigen biosynthesis
- UDP-N-acetylglucosamine + Undecaprenylphosphate => UMP + Undecaprenyl diphospho N-acetyl-glucosamine in the cytosol. UDP-N-acetyl-D-glucosamine:undecaprenyl-phosphate N-acetyl-D-glucosamine phosphotransferase (EC 2.7.8.33), no gene assigned.

glycine betaine biosynthesis IV (from glycine)
- S-Adenosyl-homocysteine + H+ + BET => S-Adenosyl-L-methionine + Dimethylglycine in the cytosol. S-adenosyl-L-methionine:N,N-dimethylglycine N-methyltransferase (EC 2.1.1.-, 2.1.1.157, 2.1.1.161), no gene assigned.
- S-Adenosyl-homocysteine + H+ + Dimethylglycine => S-Adenosyl-L-methionine + Sarcosine in the cytosol. S-adenosyl-L-methionine:sarcosine N-methyltransferase (EC 2.1.1.-, 2.1.1.156, 2.1.1.157), no gene assigned.

superpathway of chorismate metabolism
- 1-4-Dihydroxy-2-naphthoate + Farnesylfarnesylgeraniol => CO2 + PPi + 2-Demethylmenaquinol 8 in the cytosol. 1,4-dihydroxy-2-naphthoate octaprenyltransferase (EC 2.5.1.74), no gene assigned.
- S-Adenosyl-L-methionine + 2-Demethylmenaquinol 8 => S-Adenosyl-homocysteine + H+ + Menaquinol 8 in the cytosol. S-adenosylmethione:2-demthylmenaquinole methyltransferase (menaquinone 8) (EC 2.1.1.163), no gene assigned.

L-isoleucine degradation I
- NAD + CoA + 3MOP => NADH + CO2 + 2-Methylbutyryl-CoA in the cytosol. (S)-3-methyl-2-oxopentanoate:NAD+ 2-oxidoreductase (CoA-methylbutanoylating) (EC 1.2.1.-, 1.2.1.25), no gene assigned.

Benzoate degradation
- H2O + NADP + CO2 + Quinol => NADPH + O2 + 2 H+ + 4-Hydroxybenzoate in the cytosol. 4-hydroxybenzoate,NADPH:oxygen oxidoreductase (1-hydroxylating, decarboxylating) (EC 1.14.13.64), no gene assigned.

L-leucine degradation I
- NAD + CoA + 4MOP => NADH + CO2 + Isovaleryl-CoA in the cytosol. 4-methyl-2-oxopentanoate:NAD+ oxidoreductase (CoA-mehtylpropanoylating) (EC 1.2.1.25), no gene assigned.